Methylglyoxal Metabolism in an organism or community that the file does not name
Subsystem of B_obeum (behzadk/ParaGEM), a genome-scale metabolic model of an organism or community that the file does not name. It holds 4 reactions and 6 genes.
The model file names no subsystems; reactions are grouped by the subsystem or pathway that their identifiers have in BiGG, VMH, KEGG or MetaCyc, so a group may be only a fragment of its pathway.

reaction | equation | compartment | EC | gene rule | PMID
MGSA: Methylglyoxal synthase | Dihydroxyacetone phosphate => Methylglyoxal + Phosphate | cytosol | 4.2.3.3 | EDM86264_1 or EDM88323_1 (can also be spontaneous) | -
ALR2: Aldose reductase (methylglyoxal) | H+ + Methylglyoxal + NADPH => Acetol + NADP+ | cytosol | 1.1.1.- | EDM86876_1 | -
LGTHL: Lactoylglutathione lyase | Reduced glutathione + Methylglyoxal => (R)-S-Lactoylglutathione | cytosol | 4.4.1.5 | EDM86230_1 or EDM87371_1 | -
GLYOX: Hydroxyacylglutathione hydrolase | H2O + (R)-S-Lactoylglutathione => Reduced glutathione + H+ + D-Lactate | cytosol | 3.1.2.6 | EDM88424_1 | -

Genes: EDM86876_1, EDM88424_1, EDM86230_1, EDM87371_1, EDM86264_1, EDM88323_1